One subsystem of AGORA2 Lactobacillus casei ATCC 334, a genome-scale metabolic model of Lactobacillus casei ATCC 334, version 2.01: 13 reactions and 12 genes.
Reactions are grouped by the subsystem they have in other AGORA2 strains.

reaction | equation | compartment | EC | gene rule | PMID
Methyltransferase | 5 Methyltetrahydropteroyltri L glutamate + S-Adenosyl-L-homocysteine + H+ <=> S-Adenosyl-L-methionine + Tetrahydropteroyltri L glutamate | cytoplasm | 2.1.1.- | 321967.8.peg.614 | -
S-adenosylhomocysteine nucleosidase reversible | S-Adenosyl-L-homocysteine + H2O <=> Adenine + S-Ribosyl-L-homocysteine | cytoplasm | 3.2.2.9 | 321967.8.peg.1245 | -
S-ribosylhomocysteine cleavage enzyme | S-Ribosyl-L-homocysteine => 4,5-dihydroxy-2,3-pentanedione + L-homocysteine | cytoplasm | 4.4.1.21 | 321967.8.peg.758 | -
5 methyltetrahydropteroyltriglutamate homocysteine S methyltransferase | 5 Methyltetrahydropteroyltri L glutamate + L-homocysteine => L-methionine + Tetrahydropteroyltri L glutamate | cytoplasm | 2.1.1.14 | 321967.8.peg.614 | -
Methionine Adenosyltransferase | ATP + H2O + L-methionine => S-Adenosyl-L-methionine + phosphate + Diphosphate | cytoplasm | 2.5.1.6 | 321967.8.peg.836 | -
L-methionine-S-oxide reductase, reversible | L-Methionine Sulfoxide + Reduced thioredoxin <=> H2O + L-methionine + Oxidized thioredoxin | cytoplasm | 1.8.4.13, 1.8.4.14 | 321967.8.peg.1162 | -
cysteine synthase (Thiosulfate) | O-Acetyl-L-serine + Reduced thioredoxin + thiosulfate(2-) <=> Acetate + L-cysteine + H+ + Sulfite + Oxidized thioredoxin | cytoplasm | 2.5.1.47 | 321967.11.peg.502 | -
Cysteine Desulfhydrase | L-cysteine + H2O => Hydrogen sulfide + Ammonium + Pyruvate | cytoplasm | 4.4.1.1 | 321967.8.peg.591 | -
cysteine synthase | O-Acetyl-L-serine + Hydrogen sulfide => Acetate + L-cysteine + H+ | cytoplasm | 2.5.1.47 | 321967.11.peg.502 | -
Cystathionine G-Lyase | L-cystathionine + H2O => 2-Oxobutanoate + L-cysteine + Ammonium | cytoplasm | 4.4.1.1 | 321967.8.peg.591 | -
homoserine O-succinyltransferase | L-homoserine + Succinyl-CoA => CoA + O-Succinyl-L-homoserine | cytoplasm | 2.3.1.46 | 321967.8.peg.491 | -
Serine acetyltransferase (EC 2.3.1.30) | Acetyl-CoA + L-serine => O-Acetyl-L-serine + CoA | cytoplasm | 2.3.1.30 | 321967.8.peg.108 or 321967.11.peg.2805 | -
L-Serine Ammonia-Lyase Ec:4.3.1.17 | L-serine => Ammonium + Pyruvate | cytoplasm | 4.3.1.17 | 321967.8.peg.1159 and 321967.8.peg.1160 | -

Genes: 321967.8.peg.614, 321967.8.peg.1245, 321967.8.peg.591, 321967.11.peg.502, 321967.8.peg.491, 321967.8.peg.836, 321967.8.peg.1162, 321967.8.peg.758, 321967.8.peg.108, 321967.11.peg.2805, 321967.8.peg.1159, 321967.8.peg.1160

Subsystem: Methionine and cysteine metabolism